A KEGG organism pathway
Organism: Pseudaeromonas aegiceratis (Prokaryotes > Bacteria > other Gammaproteobacteria > Pseudaeromonas) (part 2 of 2)
Derived from the reference map by orthology, which does not show that the pathway is active here.

[Reaction sequence 13]
Step 5: (R)-Pantoate + beta-Alanine => Pantothenate. ATP + (R)-Pantoate + beta-Alanine <=> AMP + Diphosphate + Pantothenate (R02473, EC 6.3.2.1). Catalysed by pantoate--beta-alanine ligase: panC (ABHF91_12855).

[Reaction sequence 14]
Step 1: Pantothenate => D-4'-Phosphopantothenate. ATP + Pantothenate <=> ADP + D-4'-Phosphopantothenate (R03018, EC 2.7.1.33). Catalysed by type I pantothenate kinase: coaA (ABHF91_15780).
Step 2: D-4'-Phosphopantothenate => (R)-4'-Phosphopantothenoyl-L-cysteine. CTP + D-4'-Phosphopantothenate + L-Cysteine <=> CMP + Diphosphate + (R)-4'-Phosphopantothenoyl-L-cysteine (R04231, EC 6.3.2.5). Catalysed by phosphopantothenoylcysteine decarboxylase / phosphopantothenate---cysteine ligase: coaBC (ABHF91_00920).
Step 3: (R)-4'-Phosphopantothenoyl-L-cysteine => Pantetheine 4'-phosphate. (R)-4'-Phosphopantothenoyl-L-cysteine <=> Pantetheine 4'-phosphate + CO2 (R03269, EC 4.1.1.36). Catalysed by phosphopantothenoylcysteine decarboxylase / phosphopantothenate---cysteine ligase: coaBC.
Step 4: Pantetheine 4'-phosphate => Dephospho-CoA. ATP + Pantetheine 4'-phosphate <=> Diphosphate + Dephospho-CoA (R03035, EC 2.7.7.3). Catalysed by pantetheine-phosphate adenylyltransferase: coaD (ABHF91_00950).
Step 5: Dephospho-CoA => CoA. ATP + Dephospho-CoA <=> ADP + CoA (R00130, EC 2.7.1.24). Catalysed by dephospho-CoA kinase: coaE (ABHF91_15305).

[Reaction sequence 15]
Step 1: Pimeloyl-[acyl-carrier protein] => 8-Amino-7-oxononanoate. Pimeloyl-[acyl-carrier protein] + L-Alanine <=> 8-Amino-7-oxononanoate + Acyl-carrier protein + CO2 (R10124, EC 2.3.1.47). Catalysed by 8-amino-7-oxononanoate synthase: bioF (ABHF91_11010).
Step 2: New starting compound: Pimeloyl-CoA => 8-Amino-7-oxononanoate. Pimeloyl-CoA + L-Alanine <=> 8-Amino-7-oxononanoate + CoA + CO2 (R03210, EC 2.3.1.47). Catalysed by 8-amino-7-oxononanoate synthase: bioF.
Step 3: 8-Amino-7-oxononanoate => 7,8-Diaminononanoate. S-Adenosyl-L-methionine + 8-Amino-7-oxononanoate <=> S-Adenosyl-4-methylthio-2-oxobutanoate + 7,8-Diaminononanoate (R03231, EC 2.6.1.62). Catalysed by adenosylmethionine---8-amino-7-oxononanoate aminotransferase: bioA (ABHF91_11020).
Step 4: 7,8-Diaminononanoate => Dethiobiotin. ATP + 7,8-Diaminononanoate + CO2 <=> ADP + Orthophosphate + Dethiobiotin (R03182, EC 6.3.3.3). Catalysed by dethiobiotin synthetase: bioD (ABHF91_11000).
Step 5: Dethiobiotin => Biotin. Dethiobiotin + Sulfur donor + 2 S-Adenosyl-L-methionine + 2 e- + 2 H+ <=> Biotin + 2 L-Methionine + 2 5'-Deoxyadenosine (R01078, EC 2.8.1.6). Catalysed by biotin synthase: bioB (ABHF91_11015).

[Reaction sequence 16]
Step 1: GTP => (8S)-3',8-Cyclo-7,8-dihydroguanosine 5'-triphosphate. GTP + S-Adenosyl-L-methionine + Reduced acceptor <=> (8S)-3',8-Cyclo-7,8-dihydroguanosine 5'-triphosphate + 5'-Deoxyadenosine + L-Methionine + Acceptor (R09394, EC 4.1.99.22). Catalysed by GTP 3',8-cyclase: moaA (ABHF91_04105).
Step 2: (8S)-3',8-Cyclo-7,8-dihydroguanosine 5'-triphosphate => Precursor Z. (8S)-3',8-Cyclo-7,8-dihydroguanosine 5'-triphosphate + H2O <=> Precursor Z + Diphosphate (R11372, EC 4.6.1.17). Catalysed by cyclic pyranopterin monophosphate synthase: moaC (ABHF91_04120).
Step 3: Precursor Z => Molybdopterin. Precursor Z + 2 Thiocarboxy-[sulfur-carrier protein] <=> Molybdopterin + 2 Sulfur-carrier protein (R09395, EC 2.8.1.12). Catalysed by molybdopterin synthase catalytic subunit: moaE (ABHF91_04130).
Step 4: Molybdopterin => Adenylated molybdopterin. ATP + Molybdopterin <=> Diphosphate + Adenylated molybdopterin (R09726, EC 2.7.7.75). Catalysed by molybdopterin adenylyltransferase: moaB (ABHF91_04115).
Step 5: Adenylated molybdopterin => Molybdoenzyme molybdenum cofactor. Adenylated molybdopterin + Molybdate <=> Molybdoenzyme molybdenum cofactor + AMP + H2O (R09735, EC 2.10.1.1). Catalysed by molybdopterin molybdotransferase: glp (ABHF91_04095).

[Reaction sequence 17]
Step 1: IMP => N6-(1,2-Dicarboxyethyl)-AMP. GTP + IMP + L-Aspartate <=> GDP + Orthophosphate + N6-(1,2-Dicarboxyethyl)-AMP (R01135, EC 6.3.4.4). Catalysed by adenylosuccinate synthase: ABHF91_03895.
Step 2: N6-(1,2-Dicarboxyethyl)-AMP => AMP. N6-(1,2-Dicarboxyethyl)-AMP <=> Fumarate + AMP (R01083, EC 4.3.2.2). Catalysed by adenylosuccinate lyase: purB (ABHF91_10615).
Step 3: AMP => ADP. ATP + AMP <=> 2 ADP (R00127, EC 2.7.4.3). Catalysed by adenylate kinase: adk (ABHF91_08805).
Step 4: ADP => ATP. ATP + NDP <=> ADP + Nucleoside triphosphate (R00331, EC 2.7.4.6). Catalysed by nucleoside-diphosphate kinase: ndk.

[Reaction sequence 18]
Step 1: Octanoyl-[acp] => [Lipoyl-carrier protein E2]-N6-octanoyl-L-lysine. Octanoyl-[acp] + Lipoyl-carrier protein E2 <=> [Lipoyl-carrier protein E2]-N6-octanoyl-L-lysine + Acyl-carrier protein (R12427, EC 2.3.1.181). Catalysed by lipoyl(octanoyl) transferase: lipB (ABHF91_13090).
Step 2: [Lipoyl-carrier protein E2]-N6-octanoyl-L-lysine => Enzyme N6-(dihydrolipoyl)lysine. [Lipoyl-carrier protein E2]-N6-octanoyl-L-lysine + [Fe-S] cluster scaffold protein carrying a [4Fe-4S]2+ cluster + 2 S-Adenosyl-L-methionine + 2 Reduced [2Fe-2S] ferredoxin + 8 H+ <=> Enzyme N6-(dihydrolipoyl)lysine + [Fe-S] cluster scaffold protein + 2 Hydrogen sulfide + 4 Fe2+ + 2 L-Methionine + 2 5'-Deoxyadenosine + 2 Oxidized [2Fe-2S] ferredoxin (R12423, EC 2.8.1.8). Catalysed by lipoyl synthase: lipA (ABHF91_13095).
Step 3: From the substrate of step 1: Octanoyl-[acp] => [Glycine cleavage system H]-N6-octanoyl-L-lysine. Octanoyl-[acp] + Glycine cleavage system H <=> [Glycine cleavage system H]-N6-octanoyl-L-lysine + Acyl-carrier protein (R12428, EC 2.3.1.181). Catalysed by lipoyl(octanoyl) transferase: lipB.
Step 4: [Glycine cleavage system H]-N6-octanoyl-L-lysine => Dihydrolipoylprotein. [Glycine cleavage system H]-N6-octanoyl-L-lysine + [Fe-S] cluster scaffold protein carrying a [4Fe-4S]2+ cluster + 2 S-Adenosyl-L-methionine + 2 Reduced [2Fe-2S] ferredoxin + 8 H+ <=> Dihydrolipoylprotein + [Fe-S] cluster scaffold protein + 2 Hydrogen sulfide + 4 Fe2+ + 2 L-Methionine + 2 5'-Deoxyadenosine + 2 Oxidized [2Fe-2S] ferredoxin (R12424, EC 2.8.1.8). Catalysed by lipoyl synthase: lipA.

[Reaction sequence 19]
Step 1: L-Glutamate => gamma-L-Glutamyl-L-cysteine. ATP + L-Glutamate + L-Cysteine <=> ADP + Orthophosphate + gamma-L-Glutamyl-L-cysteine (R00894, EC 6.3.2.2). Catalysed by glutamate---cysteine ligase: gshA (ABHF91_02865).
Step 2: gamma-L-Glutamyl-L-cysteine => Glutathione. ATP + gamma-L-Glutamyl-L-cysteine + Glycine <=> ADP + Orthophosphate + Glutathione (R00497, EC 6.3.2.3). Catalysed by glutathione synthase: gshB (ABHF91_05055).

[Reaction sequence 20]
Step 1: Uroporphyrinogen III => Precorrin 2. Reaction R03194 (cysG, cobA, ABHF91_16675), as in step 6 of reaction sequence 6.
Step 2: Precorrin 2 => Sirohydrochlorin. Reaction R03947 (cysG), as in step 7 of reaction sequence 6.
Step 3: Sirohydrochlorin => Cobalt-sirohydrochlorin. Sirohydrochlorin + Cobalt ion <=> Cobalt-sirohydrochlorin + 2 H+ (R05807, EC 4.99.1.3). Catalysed by sirohydrochlorin cobaltochelatase: ABHF91_07865.
Step 4: Cobalt-sirohydrochlorin => Cobalt-factor III. Cobalt-sirohydrochlorin + S-Adenosyl-L-methionine <=> Cobalt-factor III + S-Adenosyl-L-homocysteine (R05808, EC 2.1.1.151). Catalysed by precorrin-2/cobalt-factor-2 C20-methyltransferase: ABHF91_07870.
Step 5: Cobalt-factor III => Cobalt-precorrin 4. S-Adenosyl-L-methionine + Cobalt-factor III + Reduced acceptor <=> S-Adenosyl-L-homocysteine + Cobalt-precorrin 4 + Acceptor (R11580, EC 2.1.1.272). Catalysed by precorrin-3B C17-methyltransferase / cobalt-factor III methyltransferase: ABHF91_07855.
Step 6: Cobalt-precorrin 4 => Cobalt-precorrin 5A. Cobalt-precorrin 4 + S-Adenosyl-L-methionine <=> Cobalt-precorrin 5A + S-Adenosyl-L-homocysteine (R05810, EC 2.1.1.271). Catalysed by precorrin-4/cobalt-precorrin-4 C11-methyltransferase: ABHF91_07845.
Step 7: Cobalt-precorrin 5A => Cobalt-precorrin 5B. Cobalt-precorrin 5A + H2O <=> Cobalt-precorrin 5B + Acetaldehyde (R07772, EC 3.7.1.12). Catalysed by cobalt-precorrin 5A hydrolase: cbiG (ABHF91_07850).
Step 8: Cobalt-precorrin 5B => Cobalt-precorrin 6. Cobalt-precorrin 5B + S-Adenosyl-L-methionine <=> Cobalt-precorrin 6 + S-Adenosyl-L-homocysteine (R07773, EC 2.1.1.195). Catalysed by cobalt-precorrin-5B (C1)-methyltransferase: cbiD (ABHF91_07830).
Step 9: Cobalt-precorrin 6 => Cobalt-dihydro-precorrin 6. Cobalt-precorrin 6 + NADH + H+ <=> Cobalt-dihydro-precorrin 6 + NAD+ (R05812, EC 1.3.1.106). Catalysed by precorrin-6A/cobalt-precorrin-6A reductase: ABHF91_07860.
Step 10: Cobalt-dihydro-precorrin 6 => Cobalt-precorrin 7. Cobalt-dihydro-precorrin 6 + S-Adenosyl-L-methionine <=> Cobalt-precorrin 7 + S-Adenosyl-L-homocysteine + CO2 (R07774, EC 2.1.1.196). Catalysed by cobalt-precorrin-6B (C15)-methyltransferase: ABHF91_07840.
Step 11: Cobalt-precorrin 7 => Cobalt-precorrin 8. Cobalt-precorrin 7 + S-Adenosyl-L-methionine <=> Cobalt-precorrin 8 + S-Adenosyl-L-homocysteine (R07775, EC 2.1.1.289). Catalysed by cobalt-precorrin-7 (C5)-methyltransferase: ABHF91_07835.
Step 12: Cobalt-precorrin 8 <=> Cobyrinate (R05814, EC 5.4.99.60). Catalysed by precorrin-8X/cobalt-precorrin-8 methylmutase: ABHF91_07825.
Step 13: Cobyrinate => Cob(II)yrinate a,c diamide. Cobyrinate + 2 L-Glutamine + 2 ATP + 2 H2O <=> Cob(II)yrinate a,c diamide + 2 L-Glutamate + 2 ADP + 2 Orthophosphate (R05815, EC 6.3.5.11). Catalysed by cobyrinic acid a,c-diamide synthase: ABHF91_07815.

[Reaction sequence 21 (genes listed for only part of it)]
Step 1: Malonyl-[acyl-carrier protein] => Malonyl-[acp] methyl ester. S-Adenosyl-L-methionine + Malonyl-[acyl-carrier protein] <=> S-Adenosyl-L-homocysteine + Malonyl-[acp] methyl ester (R09543, EC 2.1.1.197). Catalysed by malonyl-CoA O-methyltransferase: bioC (ABHF91_11005).
Step 2: Malonyl-[acp] methyl ester => 3-Ketoglutaryl-[acp] methyl ester. Malonyl-[acp] methyl ester + Malonyl-[acyl-carrier protein] <=> 3-Ketoglutaryl-[acp] methyl ester + CO2 + Acyl-carrier protein (R10115, EC 2.3.1.179, 2.3.1.41). Catalysed by 3-oxoacyl-[acyl-carrier-protein] synthase I: fabB (ABHF91_06615); 3-oxoacyl-[acyl-carrier-protein] synthase II: fabF (ABHF91_09280).
Step 3: 3-Ketoglutaryl-[acp] methyl ester => 3-Hydroxyglutaryl-[acp] methyl ester. 3-Ketoglutaryl-[acp] methyl ester + NADPH + H+ <=> 3-Hydroxyglutaryl-[acp] methyl ester + NADP+ (R10116, EC 1.1.1.100). Catalysed by 3-oxoacyl-[acyl-carrier protein] reductase: fabG (ABHF91_09290), fabG (ABHF91_10115).
Step 4: 3-Hydroxyglutaryl-[acp] methyl ester => Enoylglutaryl-[acp] methyl ester. 3-Hydroxyglutaryl-[acp] methyl ester <=> Enoylglutaryl-[acp] methyl ester + H2O (R10117, EC 4.2.1.59). Catalysed by 3-hydroxyacyl-[acyl-carrier-protein] dehydratase: fabZ (ABHF91_12335).
Step 5: Enoylglutaryl-[acp] methyl ester => Glutaryl-[acp] methyl ester. Reaction R10118. No gene is listed for this step.
Step 6: Glutaryl-[acp] methyl ester => 3-Ketopimeloyl-[acp] methyl ester. Glutaryl-[acp] methyl ester + Malonyl-[acyl-carrier protein] <=> 3-Ketopimeloyl-[acp] methyl ester + CO2 + Acyl-carrier protein (R10119, EC 2.3.1.179, 2.3.1.41). Catalysed by 3-oxoacyl-[acyl-carrier-protein] synthase I: fabB; 3-oxoacyl-[acyl-carrier-protein] synthase II: fabF.
Step 7: 3-Ketopimeloyl-[acp] methyl ester => 3-Hydroxypimeloyl-[acp] methyl ester. 3-Ketopimeloyl-[acp] methyl ester + NADPH + H+ <=> 3-Hydroxypimeloyl-[acp] methyl ester + NADP+ (R10120, EC 1.1.1.100). Catalysed by 3-oxoacyl-[acyl-carrier protein] reductase: fabG.
Step 8: 3-Hydroxypimeloyl-[acp] methyl ester => Enoylpimeloyl-[acp] methyl ester. 3-Hydroxypimeloyl-[acp] methyl ester <=> Enoylpimeloyl-[acp] methyl ester + H2O (R10121, EC 4.2.1.59). Catalysed by 3-hydroxyacyl-[acyl-carrier-protein] dehydratase: fabZ.
Step 9: Enoylpimeloyl-[acp] methyl ester => Pimeloyl-[acyl-carrier protein] methyl ester. Reaction R10122. No gene is listed for this step.
Step 10: Pimeloyl-[acyl-carrier protein] methyl ester => Pimeloyl-[acyl-carrier protein]. Pimeloyl-[acyl-carrier protein] methyl ester + H2O <=> Pimeloyl-[acyl-carrier protein] + Methanol (R09725, EC 3.1.1.85). Catalysed by pimeloyl-[acyl-carrier protein] methyl ester esterase: bioH (ABHF91_16000).

[Reaction sequence 22 (genes listed for only part of it)]
Step 1: Sulfur-carrier protein => Adenylyl-[sulfur-carrier protein]. Reaction R07459. No gene is listed for this step.
Step 2: Adenylyl-[sulfur-carrier protein] => Thiocarboxy-[sulfur-carrier protein]. [Enzyme]-S-sulfanylcysteine + Adenylyl-[sulfur-carrier protein] + Reduced acceptor <=> AMP + Thiocarboxy-[sulfur-carrier protein] + [Enzyme]-cysteine + Acceptor (R07461, EC 2.8.1.4). Catalysed by tRNA uracil 4-sulfurtransferase: thiI (ABHF91_13445).
Step 3: New starting compound: L-Tyrosine => Iminoglycine. L-Tyrosine + S-Adenosyl-L-methionine + Reduced acceptor <=> Iminoglycine + 4-Cresol + 5'-Deoxyadenosine + L-Methionine + Acceptor (R10246, EC 4.1.99.19). Catalysed by 2-iminoacetate synthase: thiH (ABHF91_08735).
Step 4: 1-Deoxy-D-xylulose 5-phosphate + Iminoglycine + Thiocarboxy-[sulfur-carrier protein] => 2-[(2R,5Z)-2-Carboxy-4-methylthiazol-5(2H)-ylidene]ethyl phosphate. 1-Deoxy-D-xylulose 5-phosphate + Iminoglycine + Thiocarboxy-[sulfur-carrier protein] <=> 2-[(2R,5Z)-2-Carboxy-4-methylthiazol-5(2H)-ylidene]ethyl phosphate + Sulfur-carrier protein + 2 H2O (R10247, EC 2.8.1.10). Catalysed by thiazole synthase: ABHF91_08740.
Step 5: 2-[(2R,5Z)-2-Carboxy-4-methylthiazol-5(2H)-ylidene]ethyl phosphate => 2-(2-Carboxy-4-methylthiazol-5-yl)ethyl phosphate. Reaction R09977. No gene is listed for this step.
Step 6: New starting compound: Aminoimidazole ribotide => 4-Amino-2-methyl-5-(phosphooxymethyl)pyrimidine. Aminoimidazole ribotide + S-Adenosyl-L-methionine <=> 4-Amino-2-methyl-5-(phosphooxymethyl)pyrimidine + 5'-Deoxyadenosine + L-Methionine + Formate + CO (R03472, EC 4.1.99.17). Catalysed by phosphomethylpyrimidine synthase: thiC (ABHF91_08760).
Step 7: 4-Amino-2-methyl-5-(phosphooxymethyl)pyrimidine => 4-Amino-5-hydroxymethyl-2-methylpyrimidine diphosphate. ATP + 4-Amino-2-methyl-5-(phosphooxymethyl)pyrimidine <=> ADP + 4-Amino-5-hydroxymethyl-2-methylpyrimidine diphosphate (R04509, EC 2.7.4.7). Catalysed by hydroxymethylpyrimidine kinase / phosphomethylpyrimidine kinase / thiamine-phosphate diphosphorylase: thiE (ABHF91_08755).
Step 8: 4-Amino-5-hydroxymethyl-2-methylpyrimidine diphosphate + 2-(2-Carboxy-4-methylthiazol-5-yl)ethyl phosphate => Thiamin monophosphate. 4-Amino-5-hydroxymethyl-2-methylpyrimidine diphosphate + 2-(2-Carboxy-4-methylthiazol-5-yl)ethyl phosphate <=> Thiamin monophosphate + Diphosphate + CO2 (R10712, EC 2.5.1.3). Catalysed by hydroxymethylpyrimidine kinase / phosphomethylpyrimidine kinase / thiamine-phosphate diphosphorylase: thiE.
Step 9: Thiamin monophosphate => Thiamin diphosphate. ATP + Thiamin monophosphate <=> ADP + Thiamin diphosphate (R00617, EC 2.7.4.16). Catalysed by thiamine-monophosphate kinase: thiL (ABHF91_13520).

[Reaction sequence 23 (genes listed for only part of it)]
Step 1: Uroporphyrinogen III => Precorrin 2. Reaction R03194 (cysG, cobA, ABHF91_16675), as in step 6 of reaction sequence 6.
Step 2: Precorrin 2 => Precorrin 3A. S-Adenosyl-L-methionine + Precorrin 2 <=> S-Adenosyl-L-homocysteine + Precorrin 3A + H+ (R03948, EC 2.1.1.130). Catalysed by precorrin-2/cobalt-factor-2 C20-methyltransferase: ABHF91_07870.
Step 3: Precorrin 3A => Precorrin 3B. Reaction R05217. No gene is listed for this step.
Step 4: Precorrin 3B => Precorrin 4. S-Adenosyl-L-methionine + Precorrin 3B <=> S-Adenosyl-L-homocysteine + Precorrin 4 (R05180, EC 2.1.1.131). Catalysed by precorrin-3B C17-methyltransferase / cobalt-factor III methyltransferase: ABHF91_07855.
Step 5: Precorrin 4 => Precorrin 5. S-Adenosyl-L-methionine + Precorrin 4 <=> S-Adenosyl-L-homocysteine + Precorrin 5 (R05181, EC 2.1.1.133). Catalysed by precorrin-4/cobalt-precorrin-4 C11-methyltransferase: ABHF91_07845.
Step 6: Precorrin 5 => Precorrin 6X. Reaction R05219. No gene is listed for this step.
Step 7: Precorrin 6X => Precorrin 6Y. Precorrin 6Y + NADP+ <=> Precorrin 6X + NADPH + H+ (R05150, EC 1.3.1.54). Catalysed by precorrin-6A/cobalt-precorrin-6A reductase: ABHF91_07860.
Step 8: Precorrin 6Y => Precorrin 8X. Reaction R05149. No gene is listed for this step.
Step 9: Precorrin 8X <=> Hydrogenobyrinate (R05177, EC 5.4.99.61). Catalysed by precorrin-8X/cobalt-precorrin-8 methylmutase: ABHF91_07825.
Step 10: Hydrogenobyrinate => Hydrogenobyrinate a,c diamide. Hydrogenobyrinate + 2 L-Glutamine + 2 ATP + 2 H2O <=> Hydrogenobyrinate a,c diamide + 2 Orthophosphate + 2 L-Glutamate + 2 ADP (R05224, EC 6.3.5.9). Catalysed by cobyrinic acid a,c-diamide synthase: ABHF91_07815.
Step 11: Hydrogenobyrinate a,c diamide => Cob(II)yrinate a,c diamide. Reaction R05227. No gene is listed for this step.

[Reaction sequence 24 (genes listed for only part of it)]
Step 1: Tetrahydrofolate => 5,10-Methylenetetrahydrofolate. 5,10-Methylenetetrahydrofolate + Glycine + H2O <=> Tetrahydrofolate + L-Serine (R00945, EC 2.1.2.1). Catalysed by glycine hydroxymethyltransferase: glyA (ABHF91_13555).
Step 2: 5,10-Methylenetetrahydrofolate <=> 5,10-Methenyltetrahydrofolate. 5,10-Methylenetetrahydrofolate + NADP+ <=> 5,10-Methenyltetrahydrofolate + NADPH (R01220, EC 1.5.1.5). Catalysed by methylenetetrahydrofolate dehydrogenase (NADP+) / methenyltetrahydrofolate cyclohydrolase: folD (ABHF91_07570).
Step 3: 5,10-Methenyltetrahydrofolate <=> 10-Formyltetrahydrofolate. 5,10-Methenyltetrahydrofolate + H2O <=> 10-Formyltetrahydrofolate + H+ (R01655, EC 3.5.4.9). Catalysed by methylenetetrahydrofolate dehydrogenase (NADP+) / methenyltetrahydrofolate cyclohydrolase: folD.
Step 4: 10-Formyltetrahydrofolate => Tetrahydrofolate. Reaction R00943. No gene is listed for this step.

[Further reactions]
Coproporphyrin III => Fe-coproporphyrin III. Fe-coproporphyrin III + 2 H+ <=> Coproporphyrin III + Fe2+ (R11329, EC 4.99.1.9). Catalysed by protoporphyrin/coproporphyrin ferrochelatase: hemH.
D-Fructose 6-phosphate => D-Mannose 6-phosphate. D-Mannose 6-phosphate <=> D-Fructose 6-phosphate (R00772, EC 5.3.1.8). Catalysed by mannose-6-phosphate isomerase: manA (ABHF91_03605).
D-Glucose 1-phosphate => UDP-glucose. UTP + D-Glucose 1-phosphate <=> Diphosphate + UDP-glucose (R00289, EC 2.7.7.9). Catalysed by UTP--glucose-1-phosphate uridylyltransferase: galU (ABHF91_11350).
UDP-glucose => UDP-glucuronate. UDP-glucose + H2O + 2 NAD+ <=> UDP-glucuronate + 2 NADH + 2 H+ (R00286, EC 1.1.1.22). Catalysed by UDPglucose 6-dehydrogenase: ABHF91_07665, ABHF91_11455.
Thiamin monophosphate => Thiamine. Thiamin monophosphate + H2O <=> Thiamine + Orthophosphate (R02135, EC 3.1.3.1). Catalysed by alkaline phosphatase: ABHF91_03655, ABHF91_04725, ABHF91_06420, ABHF91_06425.
8-Amino-7-(carboxyamino)nonanoate => Dethiobiotin. 8-Amino-7-(carboxyamino)nonanoate + ATP <=> Dethiobiotin + ADP + Orthophosphate (R12934, EC 6.3.3.3). Catalysed by dethiobiotin synthetase: bioD.
Chorismate => 4-Amino-4-deoxychorismate. Chorismate + L-Glutamine <=> 4-Amino-4-deoxychorismate + L-Glutamate (R01716, EC 2.6.1.85). Catalysed by para-aminobenzoate synthetase component II: ABHF91_03330; para-aminobenzoate synthetase component I: pabB (ABHF91_10175).
4-Amino-4-deoxychorismate => 4-Aminobenzoate. 4-Amino-4-deoxychorismate <=> 4-Aminobenzoate + Pyruvate (R05553, EC 4.1.3.38). Catalysed by 4-amino-4-deoxychorismate lyase: pabC (ABHF91_09275).
Phylloquinone => Phylloquinol. Phylloquinone + NADH + H+ <=> Phylloquinol + NAD+ (R03816, EC 1.6.5.2). Catalysed by NAD(P)H dehydrogenase (quinone): ABHF91_04630; NAD(P)H dehydrogenase (quinone): ABHF91_03560, ABHF91_04885; NAD(P)H dehydrogenase (quinone): ABHF91_02535.
Heme => Heme O. Heme + H2O + trans,trans-Farnesyl diphosphate <=> Heme O + Diphosphate (R07411, EC 2.5.1.141). Catalysed by heme o synthase: cyoE (ABHF91_12895).
GTP => 7,8-Dihydroneopterin 3'-triphosphate. GTP + H2O <=> 7,8-Dihydroneopterin 3'-triphosphate + Formate (R00424, EC 3.5.4.16). Catalysed by GTP cyclohydrolase IA: folE.
4-Methyl-5-(2-phosphooxyethyl)thiazole + 4-Amino-5-hydroxymethyl-2-methylpyrimidine diphosphate => Thiamin monophosphate. 4-Amino-5-hydroxymethyl-2-methylpyrimidine diphosphate + 4-Methyl-5-(2-phosphooxyethyl)thiazole <=> Diphosphate + Thiamin monophosphate (R03223, EC 2.5.1.3). Catalysed by hydroxymethylpyrimidine kinase / phosphomethylpyrimidine kinase / thiamine-phosphate diphosphorylase: thiE.
Menaquinone => Menaquinol. Menaquinone + H+ + NADH <=> Menaquinol + NAD+ (R02964, EC 1.6.5.2). Catalysed by NAD(P)H dehydrogenase (quinone): ABHF91_04630; NAD(P)H dehydrogenase (quinone): ABHF91_03560, ABHF91_04885; NAD(P)H dehydrogenase (quinone): ABHF91_02535.
NAD+ => NADP+. ATP + NAD+ <=> ADP + NADP+ (R00104, EC 2.7.1.23). Catalysed by NAD+ kinase: nadK (ABHF91_06760).
6-Hydroxymethyl-7,8-dihydropterin diphosphate => N-[(7,8-Dihydropterin-6-yl)methyl]-4-(beta-D-ribofuranosyl)aniline 5'-phosphate. 6-Hydroxymethyl-7,8-dihydropterin diphosphate + 4-(beta-D-Ribofuranosyl)aniline 5'-phosphate <=> N-[(7,8-Dihydropterin-6-yl)methyl]-4-(beta-D-ribofuranosyl)aniline 5'-phosphate + Diphosphate (R10339, EC 2.5.1.105). Catalysed by 7,8-dihydropterin-6-yl-methyl-4-(beta-D-ribofuranosyl)aminobenzene 5'-phosphate synthase: ABHF91_02355.
Dihydrofolate <=> Folate. Dihydrofolate + NAD+ <=> Folate + NADH + H+ (R02235, EC 1.5.1.3). Catalysed by dihydrofolate reductase: folA.
Folate => Tetrahydrofolate. Tetrahydrofolate + 2 NAD+ <=> Folate + 2 NADH + 2 H+ (R00937, EC 1.5.1.3). Catalysed by dihydrofolate reductase: folA.
Tetrahydrofolate <=> THF-L-glutamate. ATP + Tetrahydrofolate + L-Glutamate <=> ADP + Orthophosphate + THF-L-glutamate (R00942, EC 6.3.2.17). Catalysed by dihydrofolate synthase / folylpolyglutamate synthase: folC.
Folate => Tetrahydrofolate. Tetrahydrofolate + 2 NADP+ <=> Folate + 2 NADPH + 2 H+ (R00940, EC 1.5.1.3). Catalysed by dihydrofolate reductase: folA.
Dihydrofolate <=> Folate. Dihydrofolate + NADP+ <=> Folate + NADPH + H+ (R02236, EC 1.5.1.3). Catalysed by dihydrofolate reductase: folA.
UDP-glucuronate <=> UDP-D-galacturonate (R01385, EC 5.1.3.6). Catalysed by UDP-glucuronate 4-epimerase: ABHF91_00595.
4-Amino-5-hydroxymethyl-2-methylpyrimidine => 4-Amino-2-methyl-5-(phosphooxymethyl)pyrimidine. ATP + 4-Amino-5-hydroxymethyl-2-methylpyrimidine <=> ADP + 4-Amino-2-methyl-5-(phosphooxymethyl)pyrimidine (R03471, EC 2.7.1.49). Catalysed by hydroxymethylpyrimidine kinase / phosphomethylpyrimidine kinase / thiamine-phosphate diphosphorylase: thiE.
Enzyme N6-(dihydrolipoyl)lysine <=> Enzyme N6-(lipoyl)lysine. Enzyme N6-(dihydrolipoyl)lysine + NAD+ <=> Enzyme N6-(lipoyl)lysine + NADH + H+ (R07618, EC 1.8.1.4). Catalysed by dihydrolipoyl dehydrogenase: lpdA (ABHF91_09630), lpdA (ABHF91_15245).
L-Methionine => S-Adenosyl-L-methionine. Orthophosphate + Diphosphate + S-Adenosyl-L-methionine <=> ATP + L-Methionine + H2O (R00177, EC 2.5.1.6). Catalysed by S-adenosylmethionine synthetase: metK (ABHF91_05125).
Nicotinamide => Nicotinate. Nicotinamide + H2O <=> Nicotinate + Ammonia (R01268, EC 3.5.1.19). Catalysed by nicotinamidase/pyrazinamidase: ABHF91_08320.
Nicotinate => Nicotinate D-ribonucleotide. Nicotinate D-ribonucleotide + Diphosphate + ADP + Orthophosphate <=> Nicotinate + 5-Phospho-alpha-D-ribose 1-diphosphate + ATP + H2O + H+ (R01724, EC 6.3.4.21). Catalysed by nicotinate phosphoribosyltransferase: pncB (ABHF91_07305), ABHF91_08325.
Cob(I)alamin => Cobamide coenzyme. ATP + Cob(I)alamin <=> Triphosphate + Cobamide coenzyme (R01492, EC 2.5.1.17). Catalysed by cob(I)alamin adenosyltransferase: cobO.
L-Cysteine => [Enzyme]-S-sulfanylcysteine. [Enzyme]-cysteine + L-Cysteine <=> [Enzyme]-S-sulfanylcysteine + L-Alanine (R07460, EC 2.8.1.7). Catalysed by cysteine desulfurase: ABHF91_05375, nifS (ABHF91_05640).
Reduced FMN => Dimethylbenzimidazole. Reduced FMN + Oxygen <=> Dimethylbenzimidazole + D-Erythrose 4-phosphate + H2O (R09083, EC 1.13.11.79). Catalysed by 5,6-dimethylbenzimidazole synthase: bluB (ABHF91_04065).
7,8-Dihydrobiopterin => Tetrahydrobiopterin. Tetrahydrobiopterin + NADP+ <=> 7,8-Dihydrobiopterin + NADPH + H+ (R11765, EC 1.5.1.3). Catalysed by dihydrofolate reductase: folA.
THF-polyglutamate <=> THF-polyglutamate. ATP + THF-polyglutamate(n) + L-Glutamate <=> ADP + Orthophosphate + THF-polyglutamate(n+1) (R04241, EC 6.3.2.17). Catalysed by dihydrofolate synthase / folylpolyglutamate synthase: folC.

[Other genes on the map]
ABHF91_05355: SCP2 sterol-binding domain-containing protein [K24843]

This pathway is Biosynthesis of cofactors - Pseudaeromonas aegiceratis.
KEGG pathway pagi01240

[Modules complete in this genome]
Riboflavin biosynthesis, plants and bacteria, GTP => riboflavin/FMN/FAD (M00125)
Tetrahydrofolate biosynthesis, GTP => THF (M00126)
Adenine ribonucleotide biosynthesis, IMP => ADP,ATP (M00049)
De novo pyrimidine biosynthesis, glutamine (+ PRPP) => UMP (M00051)
Pyrimidine ribonucleotide biosynthesis, UMP => UDP/UTP,CDP/CTP (M00052)
NAD biosynthesis, aspartate => quinolinate => NAD (M00115)
Menaquinone biosynthesis, chorismate (+ polyprenyl-PP) => menaquinol (M00116)
Ubiquinone biosynthesis, prokaryotes, chorismate (+ polyprenyl-PP) => ubiquinol (M00117)
Glutathione biosynthesis, glutamate => glutathione (M00118)
Pantothenate biosynthesis, valine/L-aspartate => pantothenate (M00119)
Coenzyme A biosynthesis, pantothenate => CoA (M00120)
Heme biosynthesis, plants and bacteria, glutamate => heme (M00121)
Cobalamin biosynthesis, cobyrinate a,c-diamide => cobalamin (M00122)
Biotin biosynthesis, pimeloyl-ACP/CoA => biotin (M00123)
Pyridoxal phosphate biosynthesis, erythrose-4P => pyridoxal-P (M00124)
Siroheme biosynthesis, glutamyl-tRNA => siroheme (M00846)
Lipoic acid biosynthesis, plants and bacteria, octanoyl-ACP => dihydrolipoyl-E2/H (M00881)
Molybdenum cofactor biosynthesis, GTP => molybdenum cofactor (M00880)
Ubiquinone biosynthesis, O2-independent, prokaryotes, chorismate (+ polyprenyl-PP) => ubiquinol (M00989)
